AGORA2 Enterococcus faecium EnGen0312, a genome-scale metabolic model of Enterococcus faecium EnGen0312: subsystems with one or two reactions

Chlorocyclohexane and chlorobenzene degradation
- 2-Chloro-cis,cis-muconate + H+ <-> Hydrochloric Acid + trans-4-Carboxymethylenebut-2-en-4-olide in the cytosol. 2-chloro-2,5-dihydro-5-oxofuran-2-acetate lyase (decyclizing), encoded by WP_002305772.1 or E6A31_RS06445.
- 2-Chloro-2,5-dihydro-5-oxofuran-2-acetate <-> 3-Chloro-cis,cis-muconate + H+ in the cytosol. (2R)-2-chloro-2,5-dihydro-5-oxofuran-2-acetate lyase (ring-opening), encoded by WP_002305772.1 or E6A31_RS06445.

Benzoate degradation
- 2-Hydroxymuconate <-> 4-Oxalocrotonate in the cytosol. 4-oxalocrotonate tautomerase (EC 5.3.2.6), encoded by UKQ_RS06475 or E6A31_RS04380.
- 2-Carboxy-2,5-dihydro-5-oxofuran-2-acetate + H+ -> 5-Oxo-4,5-dihydrofuran-2-acetate + CO2 in the cytosol. 4-carboxymuconolactone decarboxylase (EC 4.1.1.44), encoded by UKQ_RS14460 or WP_002296337.1.

Butanoate metabolism
- (S)-2-Acetolactate + H+ -> (R)-Acetoin + CO2 in the cytosol. acetolactate decarboxylase (EC 4.1.1.5), encoded by UKQ_RS14295.
- (R)-Acetoin + CoA + NAD+ <-> Acetaldehyde + Acetyl-CoA + H+ + NADH in the cytosol. acetoin dehydrogenase complex (EC 2.3.1.190), no gene assigned.

Phosphonate and phosphinate metabolism
- (2-Aminoethyl)phosphonate + Pyruvate -> L-alanine + Phosphonoacetaldehyde in the cytosol. 2 aminoethylphosphonate pyruvate transaminase (EC 2.6.1.37), encoded by UKQ_RS14650.

Ether lipid metabolism
- Acyl coenzyme A + 1-Alkenylglycerophosphocholine <-> Choline plasmalogen + CoA + H+ in the cytosol. Acyl-CoA:1-O-alk-1-enyl-glycero-3-phosphocholine 2-O-acyltransferase, encoded by E6A31_RS06245.

Zeatin biosynthesis
- O-Acetyl-L-serine + trans-Zeatin <-> Acetate + H+ + Lupinate in the cytosol. O-Acetyl-L-serine acetate-lyase (adding N6-substituted adenine), encoded by aroF.

Atrazine degradation
- Biuret + H2O <-> Allophanate + Ammonium in the cytosol. biuret amidohydrolase, encoded by UKQ_RS13940 or UKQ_RS10345 or def or def.
- Biuret + H2O + H+ <-> CO2 + Ammonium + Urea in the cytosol. Biuret amidohydrolase, encoded by def or def or UKQ_RS10345 or UKQ_RS13940.

C5-branched dibasic acid metabolism
- (3S)-Citryl-CoA <-> Acetyl-CoA + H+ + Oxaloacetate in the cytosol. (3S)-citryl-CoA oxaloacetate-lyase (acetyl-CoA-forming), encoded by WP_002348690.1.
- 2-Oxobutanoate + CO2 <-> H+ + Methyloxaloacetate in the cytosol. methyloxaloacetate carboxy-lyase (2-oxobutanoate-forming), encoded by mvaD or UKQ_RS15915.

Toluene degradation
- 4-Methylmuconolactone <-> 3-Methylmuconolactone in the cytosol. 4-Carboxymethyl-4-methylbut-2-en-1,4-olide methylmutase, encoded by purE.

Heme synthesis
- Coproporphyrinogen III + 2 H+ + O2 -> 2 CO2 + 2 H2O + Protoporphyrinogen IX in the cytosol. Coproporphyrinogen Oxidase (O2 Required) (EC 1.3.3.3), encoded by UKQ_RS14800.

Heparan sulfate degradation
- H2O + Lactulose -> D-Fructose + D-Galactose in the cytosol. B-galactosidase (Lactulose), encoded by 1158652.3.700_13.peg or 1158652.3.701_14.peg.

Geraniol degradation
- Geranyl diphosphate + H2O <-> (3R)-Linalool + Diphosphate in the cytosol. geranyl-diphosphate diphosphate-lyase [(3R)-linalool-forming], encoded by UKQ_RS09080 or mgsA.
- H2O + NAD+ + trans-Citral <-> Geranic acid + 2 H+ + NADH in the cytosol. geranial:NAD+ oxidoreductase, encoded by E6A31_RS02070 or UKQ_RS08780.

tRNA Charging
- ATP + L-glutamate + tRNA (Glu) -> AMP + L-Glutamyl-tRNA(Glu) + Diphosphate in the cytosol. Glutamyl-tRNA synthetase (EC 6.1.1.17), encoded by UKQ_RS13760.

Glycosphingolipid metabolism
- gibberellin A1(1-) + H2O -> GA2 + D-Galactose in the cytosol. Beta-Galactosidase (EC 3.2.1.23), encoded by E6A31_RS07475.

Arachidonic acid metabolism
- 5(S)-HPETE(1-) + 2 Reduced glutathione -> 5(S)-HETE + Oxidized glutathione + H2O in the cytosol. Glutathione Peroxidase (EC 1.11.1.9), encoded by E6A31_RS02015.

Biosynthesis of siderophore group nonribosomal peptides
- H2O + Isochorismate -> 2,3-Dihydro-2,3-dihydroxybenzoate + Pyruvate in the cytosol. isochorismatase (EC 3.3.2.1), encoded by WP_002291217.1 or UKQ_RS15440 or UKQ_RS08620 or E6A31_RS06975 or E6A31_RS02235 or WP_002286292.1.

Histone phosphorylation
- Protein serine <-> [Protein]-D-serine in the cytosol. [Protein]-L-serine epimerase, encoded by UKQ_RS17915 or racE.
- ATP + Protein histidine -> ADP + H+ + Protein N-pros-phosphohistidine in the cytosol. ATP:protein-L-histidine N(pi)-phosphotransferase, encoded by E6A31_RS11830 or UKQ_RS10040.

Limonene and pinene degradation
- cis-2-Methyl-5-isopropylhexa-2,5-dienal + H2O + NAD+ <-> cis-2-Methyl-5-isopropylhexa-2,5-dienoic acid + 2 H+ + NADH in the cytosol. cis-2-Methyl-5-isopropylhexa-2,5-dienal dehydrogenase, encoded by E6A31_RS02070 or UKQ_RS08780.
- H2O + NAD+ + trans-2-Methyl-5-isopropylhexa-2,5-dienal <-> 2 H+ + NADH + trans-2-Methyl-5-isopropylhexa-2,5-dienoic acid in the cytosol. trans-2-Methyl-5-isopropylhexa-2,5-dienal dehydrogenase, encoded by E6A31_RS02070 or UKQ_RS08780.

Primary amine metabolism
- H2O + N-Methyl-2-oxoglutaramate <-> 2-Oxoglutarate + methylammonium in the cytosol. N-Methyl-2-oxoglutaramate methylamidohydrolase, encoded by E6A31_RS07100 or WP_002350497.1.

Unassigned
- H+ + Oxaloacetate -> CO2 + Pyruvate in the cytosol. Oxaloacetate Decarboxylase (EC 1.1.1.38, 1.1.1.40, 4.1.1.-, 4.1.1.3), encoded by mvaD or UKQ_RS15915.
- ATP + D-glycerate -> 3-Phospho-D-glycerate + ADP + H+ in the cytosol. ATP:(R)-Glycerate 3-Phosphotransferase Ec:2.7.1.31, encoded by UKQ_RS08015 or WP_002348781.1 or E6A31_RS13310 or UKQ_RS13090 or UKQ_RS15180.

Cyanoamino acid metabolism
- (Z)-Phenylacetaldehyde oxime <-> Benzyl cyanide + H2O in the cytosol. (Z)-phenylacetaldehyde-oxime hydro-lyase, encoded by WP_002294207.1 or UKQ_RS10225.

Aminophosphonate metabolism
- H2O + Phosphonoacetaldehyde -> Acetaldehyde + phosphate in the cytosol. phosphonoacetaldehyde hydrolase (EC 3.11.1.1), encoded by UKQ_RS14645 or WP_002288430.1 or UKQ_RS14640.

Oxidative phosphorylation
- H2O + Diphosphate -> H+ + 2 phosphate in the cytosol. Inorganic Diphosphatase (EC 3.6.1.1), encoded by E6A31_RS05330 or UKQ_RS18600.

Porphyrin and chlorophyll metabolism
- H2O + Pheophorbide a <-> CO2 + methanol + Pyropheophorbide a in the cytosol. pheophorbide-a hydrolase (decarboxylating), encoded by E6A31_RS12045 or UKQ_RS11830.

Lipoate metabolism
- ATP + Lipoate <-> lipoyl-AMP(1-) + Diphosphate in the cytosol. RE1944 (EC 2.3.1.65), encoded by UKQ_RS07505.

Isoquinoline alkaloid biosynthesis
- 1,2-Dehydroreticulinium + NADPH <-> NADP+ + (R)-Reticuline in the cytosol. (R)-reticuline:NADP+ oxidoreductase, encoded by E6A31_RS08320.
- 5-Hydroxyxanthotoxin + S-Adenosyl-L-methionine <-> S-Adenosyl-L-homocysteine + 5,8-Dimethoxypsoralen + H+ in the cytosol. S-Adenosyl-L-methionine:5-hydroxyfuranocoumarin O-methyltransferase, encoded by E6A31_RS11835.

Carbon fixation in photosynthetic organisms
- H2O + Sedoheptulose 1,7-bisphosphate -> phosphate + Sedoheptulose 7-phosphate in the cytosol. Sedoheptulose 1,7-bisphosphate 1-phosphohydrolase, encoded by UKQ_RS16280 or UKQ_RS10995.

Taurine and hypotaurine metabolism
- H2O + Hypotaurine + NAD+ <-> H+ + NADH + Taurine in the cytosol. Hypotaurine:NAD+ Oxidoreductase, encoded by gor.
- L-arginine + Taurine <-> Ornithine + Taurocyamine in the cytosol. L-arginine:taurine amidinotransferase, encoded by UKQ_RS15405 or E6A31_RS07135.

CoA catabolism
- N-[(R)-pantothenoyl]-L-cysteinate + ATP <-> N-((R)-4-Phosphopantothenoyl)-L-cysteine + ADP + H+ in the cytosol. ATP:Pantothenate 4-Phosphotransferase (EC 2.7.1.33), encoded by UKQ_RS04255.

Bile acid synthesis
- NAD+ + 5beta-cholestane-3alpha,7alpha,26-triol <-> H+ + NADH + 3alpha,7alpha-dihydroxy-5beta-cholestan-26-al in the cytosol. Alcohol Dehydrogenase Bile Acid Biosynthesis, encoded by E6A31_RS13330 or E6A31_RS02965 or WP_002287572.1 or E6A31_RS00955 or E6A31_RS07065 or UKQ_RS15855 or WP_002303106.1 or UKQ_RS09215.